Pathway: Nitrogen cycle - Chryseobacterium sp. 3008163
KEGG pathway chrs01310
Organism: Chryseobacterium sp. 3008163 (Prokaryotes > Bacteria > Bacteroidota > Chryseobacterium)
Genes are placed on KEGG's reference pathway by orthology. The organism may not use every step.
Only part of this genome's gene assignments is listed here.
Class: Pathway map

[Reactions]
Nitrite => Nitric oxide. Nitric oxide + H2O + Ferricytochrome c <=> Nitrite + Ferrocytochrome c + H+ (R00783, EC 1.7.2.1). Catalysed by nitrite reductase (NO-forming): nirK (EAG08_01330).
Nitrite => Nitric oxide. Nitric oxide + H2O + Oxidized azurin <=> Nitrite + Reduced azurin + H+ (R00785, EC 1.7.2.1). Catalysed by nitrite reductase (NO-forming): nirK.
Nitric oxide => Nitrous oxide. 2 Nitric oxide + 2 Ferrocytochrome c + 2 H+ <=> Nitrous oxide + 2 Ferricytochrome c + H2O (R00294, EC 1.7.2.5). Catalysed by nitric oxide reductase subunit B: EAG08_01200, EAG08_01305.
